RNA degradation - Moraxella catarrhalis BBH18
KEGG pathway mct03018
Organism: Moraxella catarrhalis BBH18 (Prokaryotes > Bacteria > other Gammaproteobacteria > Moraxella)
Derived from the reference map by orthology, which does not show that the pathway is active here.
Class: Genetic Information Processing > Folding, sorting and degradation

Genes
* ppk (MCR_1157): polyphosphate kinase [K00937; EC 2.7.4.1]
* pnp (MCR_1759): polyribonucleotide nucleotidyltransferase [K00962; EC 2.7.7.8]
* pcnB (MCR_1836): poly(A) polymerase [K00970; EC 2.7.7.19]
* eno (MCR_1317): enolase [K01689; EC 4.2.1.11]
* rho (MCR_1741): transcription termination factor Rho [K03628]
* hfq (MCR_0908): RNA chaperone Hfq [K03666]
* rhlB (MCR_0995): ATP-dependent RNA helicase RhlB [K03732; EC 5.6.2.7]
* dnaK (MCR_0022): chaperone protein DnaK [K04043]
* groEL (MCR_1493): chaperonin protein Cpn60 [K04077; EC 5.6.1.7]
* MCR_1619: ribonuclease E [K08300; EC 3.1.26.12]
* MCR_0273: putative (di)nucleoside polyphosphate hydrolase [K08311; EC 3.6.1.-]
* rnr (MCR_1455): ribonuclease R [K12573; EC 3.1.13.1]
* MCR_0934: polyphosphate kinase [K22468; EC 2.7.4.34]
